Path2Models BMID000000140580: Biosynthesis of ansamycins
Organism: Bacillus cereus (strain G9842)
1 reaction and 2 genes.
The model assigns no subsystems; reactions are grouped by the KEGG pathway of their KEGG reaction, so a group may be only a fragment of its pathway. Arrows are two-way because the pipeline did not curate directions.

1. sedoheptulose-7-phosphate:D-glyceraldehyde-3-phosphate glycolaldehydetransferase, EC 2.2.1.-, 2.2.1.1
   sedoheptulose 7-phosphate(2-) + 1-deoxy-1-imino-D-erythrose 4-phosphate ⇌ 3-amino-3-deoxy-D-fructose 6-phosphate + D-ribose 5-phosphate  (intracellular)
   Genes: BCG9842_B1524 or BCG9842_B1844